One subsystem of Gut microbiome atlas model msp_0011, a genome-scale metabolic model of Bacteroides thetaiotaomicron (metagenomic species pangenome msp_0011): 14 reactions.
The model file names no subsystems; reactions are grouped by the subsystem or pathway that their identifiers have in BiGG, VMH, KEGG or MetaCyc, so a group may be only a fragment of its pathway.

1. 2-Acetolactate pyruvate-lyase (carboxylating), EC 2.2.1.6, 4.1.3.18
   2 Pyruvate + H+ -> CO2 + ALCTT  (cytosol)

2. 2,3-Dihydroxy-3-methylbutanoate:NADP+ oxidoreductase (isomerizing), EC 1.1.1.86
   NADPH + H+ + ALCTT -> NADP + 2,3-Dihydroxy-isovalerate  (cytosol)

3. 2,3-Dihydroxy-3-methylbutanoate hydro-lyase, EC 4.2.1.9
   2,3-Dihydroxy-isovalerate -> H2O + 3-Methyl-2-oxobutanoate  (cytosol)

4. 5,10-Methylenetetrahydrofolate:3-methyl-2-oxobutanoate, EC 2.1.2.11
   H2O + 3-Methyl-2-oxobutanoate + 5-10-Methylenetetrahydrofolate <-> Tetrahydrofolate + 2-Dehydropantoate  (cytosol)

5. (R)-Pantoate:NADP+ 2-oxidoreductase, EC 1.1.1.169
   NADPH + H+ + 2-Dehydropantoate -> NADP + Pantoate  (cytosol)

6. ATP:pantothenate 4'-phosphotransferase, EC 2.7.1.33, 2.7.1.34
   ATP + Pantetheine -> ADP + Phosphopantetheine  (cytosol)

7. ATP:pantetheine-4'-phosphate adenylyltransferase, EC 2.7.7.3
   ATP + Phosphopantetheine <-> PPi + Dephospho-CoA  (cytosol)

8. ATP:dephospho-CoA 3'-phosphotransferase, EC 2.7.1.24
   ATP + Dephospho-CoA -> ADP + CoA  (cytosol)

9. Dephospho-CoA nucleotidohydrolase, EC 3.6.1.9
   H2O + Dephospho-CoA -> AMP + Phosphopantetheine  (cytosol)

10. ATP:pantothenate 4'-phosphotransferase, EC 2.7.1.33
   ATP + N-Pantothenoylcysteine <-> ADP + (R)-4'-Phosphopantothenoyl-L-cysteine  (cytosol)

11. N-[(R)-4'-Phosphopantothenoyl]-L-cysteine carboxy-lyase, EC 4.1.1.36
   H+ + (R)-4'-Phosphopantothenoyl-L-cysteine -> CO2 + Phosphopantetheine  (cytosol)

12. CoA:apo-[acyl-carrier-protein] pantetheinephosphotransferase, EC 2.7.8.7
   CoA + apo-ACP -> Adenosine 3-5-bisphosphate + ACP  (cytosol)

13. ATP:pantothenate 4'-phosphotransferase, EC 2.7.1.33
   ATP + PAN -> ADP + 4-phosphopantothenate  (cytosol)

14. phosphopantothenate-cysteine ligase, EC 6.3.2.5
   CTP + L-Cysteine + 4-phosphopantothenate -> PPi + CMP + (R)-4'-Phosphopantothenoyl-L-cysteine  (cytosol)

Subsystem: Pantothenate and CoA biosynthesis